starch degradation III in an organism or community that the file does not name
Subsystem of filtered-Reactions.tbl (DriesClose/Validation-PaRMMoSaHN), a genome-scale metabolic model of an organism or community that the file does not name. It holds 8 reactions and 5 genes.

reaction | equation | compartment | EC | gene rule | PMID
rxn00778_c0: D-Ribose 1,5-phosphomutase | Ribose 1-phosphate <-> ribose-5-phosphate | cytosol | 5.4.2.7, 2.7.5.6 | EGBHEG_16090 or EGBHEG_23970 | -
rxn02379_c0: alpha-D-Hexose 1-phosphate 1,6-phosphomutase | alpha-D-Hexose 1-phosphate <-> alpha-D-Hexose 6-phosphate | cytosol | 5.4.2.2, 2.7.5.1 | EGBHEG_23970 | -
rxn06096_c0: 1,4-alpha-D-Glucan:orthophosphate alpha-D-glucosyltransferase | Phosphate + Starch -> Glucose-1-phosphate + Amylose | cytosol | 2.4.1.1 | EGBHEG_17875 or EGBHEG_22350 or EGBHEG_23735 | -
rxn00704_c0: alpha-D-Glucose 1-phosphate 1,6-phosphomutase | Glucose-1-phosphate <-> D-glucose-6-phosphate | cytosol | 5.4.2.2, 2.7.5.1 | EGBHEG_23970 | -
rxn10363_c0: glycogen phosphorylase | Phosphate + branching glycogen <-> Glucose-1-phosphate + glycogen(n-1)branch | cytosol | 2.4.1.1 | EGBHEG_17875 or EGBHEG_22350 or EGBHEG_23735 | -
rxn12204_c0: alpha-D-glucose 1,6-phosphomutase | Glucose-1-phosphate <-> beta-D-Glucose 6-phosphate | cytosol | 5.4.2.2, 2.7.5.1 | EGBHEG_23970 | -
rxn15115_c0: D-Ribose 1,5-phosphomutase | Ribose 1-phosphate <-> alpha-D-Ribose 5-phosphate | cytosol | 5.4.2.7, 2.7.5.6 | EGBHEG_16090 or EGBHEG_23970 | -
rxn15594_c0: R06185 | Phosphate + Dextrin -> Glucose-1-phosphate + Amylose | cytosol | 2.4.1.1 | EGBHEG_17875 or EGBHEG_22350 or EGBHEG_23735 | -